Sphingolipid metabolism in Saccharomyces cerevisiae S288C
Subsystem of Model Exported from COBRA Toolbox (hongzhonglu/yeast_GEM_multi_omics_analysis), a genome-scale metabolic model of Saccharomyces cerevisiae S288C. It holds 16 reactions and 7 genes.

1. 3-dehydrosphinganine reductase
   3-ketosphinganine + H+ + NADPH -> NADP(+) + sphinganine  (cytoplasm)
   Genes: TSC10 [YBR265W]
   Note: model.S(602,36) curated (PR #222)

2. phytosphingosine synthesis
   H+ + NADPH + oxygen + sphinganine -> H2O + NADP(+) + phytosphingosine  (cytoplasm)
   Genes: SUR2 [YDR297W]
   Note: MetaNetX ID curated (PR #220) | alternative MetaNetX ID MNXR110321 (PR #220)

3. ceramide-1 hydroxylase (24C)
   ceramide-1 (C24) + H+ + NADPH + oxygen -> ceramide-2 (C24) + H2O + NADP(+)  (cytoplasm)
   Genes: SUR2 [YDR297W]

4. ceramide-3 synthase (24C)
   ceramide-2 (C24) + H+ + NADPH + oxygen -> ceramide-3 (C24) + H2O + NADP(+)  (cytoplasm)
   Genes: SCS7 [YMR272C]

5. ceramide-4 synthase (24C)
   ceramide-3 (C24) + H+ + NADPH + oxygen -> ceramide-4 (C24) + H2O + NADP(+)  (cytoplasm)
   Genes: SCS7 [YMR272C]

6. ceramide-1 hydroxylase (24C)
   ceramide-1 (C24) + H+ + NADPH + oxygen -> ceramide-2' (C24) + H2O + NADP(+)  (cytoplasm)
   Genes: SCS7 [YMR272C]

7. ceramide-1 hydroxylase (26C)
   ceramide-1 (C26) + H+ + NADPH + oxygen -> ceramide-2 (C26) + H2O + NADP(+)  (cytoplasm)
   Genes: SUR2 [YDR297W]

8. ceramide-3 synthase (26C)
   ceramide-2 (C26) + H+ + NADPH + oxygen -> ceramide-3 (C26) + H2O + NADP(+)  (cytoplasm)
   Genes: SCS7 [YMR272C]

9. ceramide-4 synthase (26C)
   ceramide-3 (C26) + H+ + NADPH + oxygen -> ceramide-4 (C26) + H2O + NADP(+)  (cytoplasm)
   Genes: SCS7 [YMR272C]

10. ceramide-1 hydroxylase (26C)
   ceramide-1 (C26) + H+ + NADPH + oxygen -> ceramide-2' (C26) + H2O + NADP(+)  (cytoplasm)
   Genes: SCS7 [YMR272C]

11. Phytosphingosine phosphate lyase
   phytosphingosine 1-phosphate -> 2-hydroxyhexadecanal + O-phosphoethanolamine  (cytoplasm)
   Genes: DPL1 [YDR294C]

12. sphinganine phosphate lyase
   sphinganine 1-phosphate -> hexadecanal + O-phosphoethanolamine  (cytoplasm)
   Genes: DPL1 [YDR294C]

13. sphingoid base-phosphate phosphatase (phytosphingosine 1-phosphate)
   H2O + phytosphingosine 1-phosphate -> phosphate + phytosphingosine  (cytoplasm)
   Genes: LCB3 [YJL134W] or YSR3 [YKR053C]

14. sphingoid base-phosphate phosphatase (sphinganine 1-phosphatase)
   H2O + sphinganine 1-phosphate -> phosphate + sphinganine  (cytoplasm)
   Genes: LCB3 [YJL134W] or YSR3 [YKR053C]

15. 2-Propyn-1-al:NAD+ oxidoreductase
   H2O + NAD + 2-Propynal <-> 2 H+ + NADH + Propynoate  (cytoplasm)
   Genes: HFD1 [YMR110C]
   Note: added after new annotation (PR #142)

16. 3alpha,7alpha-Dihydroxy-5beta-cholestan-26-al:NAD+ oxidoreductase
   H2O + NAD + 3alpha,7alpha-Dihydroxy-5beta-cholestan-26-al <-> 2 H+ + NADH + 3alpha,7alpha-Dihydroxy-5beta-cholestanate  (cytoplasm)
   Genes: HFD1 [YMR110C]
   Note: added after new annotation (PR #142)

Genes: TSC10, SUR2, SCS7, DPL1, LCB3, YSR3, HFD1